One subsystem of microbacterium_CSC_031_model annotated_curated (pnnl-predictive-phenomics/concerto), a genome-scale metabolic model of an organism or community that the file does not name: 26 reactions.
The model file names no subsystems; reactions are grouped by the subsystem or pathway that their identifiers have in BiGG, VMH, KEGG or MetaCyc, so a group may be only a fragment of its pathway.

reaction | equation | compartment | EC | gene rule | PMID
L-alanyl-gamma-L-glutamate peptidase | L-alanine-L-glutamate [C_c] + H2O [cytosol] => L-Alanine [C_c] + L-Glutamate [C_c] | several | 3.4.13.18 | - | -
Murein D,D-endopeptidase (murein4px4px4p) (periplasm) | H2O [periplasm] + Three disacharide linked murein units (tetrapeptide crosslinked tetrapeptide (A2pm->D-ala) & tetrapeptide corsslinked tetrapeptide (A2pm->D-ala)) (middle of chain) [C_p] => Three disacharide linked murein units (tetrapeptide crosslinked tetrapeptide (A2pm->D-ala), one uncrosslinked tetrapaptide) (middle of chain) [C_p] | several | - | - | -
Murein lytic transglycosylase (murein4px4p4p) (periplasm) | Three disacharide linked murein units (tetrapeptide crosslinked tetrapeptide (A2pm->D-ala), one uncrosslinked tetrapaptide) (middle of chain) => N-Acetyl-D-glucosamine(anhydrous)N-Acetylmuramyl-tetrapeptide + Two disacharide linked murein units, tetrapeptide corsslinked tetrapeptide (A2pm->D-ala) (middle of chain) | C_p | - | - | -
N-Acetyl-D-glucosamine(anhydrous)N-Acetylmuramyl-tetrapeptide amidase (periplasm) | N-Acetyl-D-glucosamine(anhydrous)N-Acetylmuramyl-tetrapeptide [C_p] + H2O [periplasm] => L-alanine-D-glutamate-meso-2,6-diaminoheptanedioate-D-alanine [C_p] + N-Acetyl-D-glucosamine(anhydrous)N-Acetylmuramic acid [C_p] | several | - | - | -
Tetrapeptide (LalaDgluMdapDala) transport via ABC system (periplasm) | L-alanine-D-glutamate-meso-2,6-diaminoheptanedioate-D-alanine [C_p] + ATP [C_c] + H2O [cytosol] => L-alanine-D-glutamate-meso-2,6-diaminoheptanedioate-D-alanine [C_c] + ADP [C_c] + H+ [cytosol] + Phosphate [C_c] | several | - | - | -
Tetrapeptide L,D-carboxypeptidase | L-alanine-D-glutamate-meso-2,6-diaminoheptanedioate-D-alanine [C_c] + H2O [cytosol] => L-alanine-D-glutamate-meso-2,6-diaminoheptanedioate [C_c] + D-Alanine [C_c] | several | - | - | -
UDP-N-acetylmuramate:L-alanyl-gamma-D-glutamyl-meso-diaminopimelate ligase | L-alanine-D-glutamate-meso-2,6-diaminoheptanedioate [C_c] + ATP [C_c] + UDP-N-acetylmuramate [C_c] => ADP [C_c] + H+ [cytosol] + Phosphate [C_c] + UDP-N-acetylmuramoyl-L-alanyl-D-gamma-glutamyl-meso-2,6-diaminopimelate [C_c] | several | - | - | -
UDP-N-acetylmuramate:L-alanyl-gamma-D-glutamyl-meso-diaminopimelate-D-alanine ligase | L-alanine-D-glutamate-meso-2,6-diaminoheptanedioate-D-alanine [C_c] + ATP [C_c] + UDP-N-acetylmuramate [C_c] => ADP [C_c] + H+ [cytosol] + Phosphate [C_c] + UDP-N-acetylmuramoyl-L-alanyl-D-gamma-glutamyl-meso-2,6-diaminopimelate-D-alanine [C_c] | several | - | - | -
UDP-N-acetylmuramoyl-L-alanyl-D-gamma-glutamyl-meso-2,6-diaminopimelate-D-alanine L,D-carboxypeptidase | H2O [cytosol] + UDP-N-acetylmuramoyl-L-alanyl-D-gamma-glutamyl-meso-2,6-diaminopimelate-D-alanine [C_c] => D-Alanine [C_c] + UDP-N-acetylmuramoyl-L-alanyl-D-gamma-glutamyl-meso-2,6-diaminopimelate [C_c] | several | - | - | -
GlcNAc-anhMurNAc tetrapeptide transport in via proton symport (periplasm) | N-Acetyl-D-glucosamine(anhydrous)N-Acetylmuramyl-tetrapeptide [C_p] + H+ [periplasm] => N-Acetyl-D-glucosamine(anhydrous)N-Acetylmuramyl-tetrapeptide [C_c] + H+ [cytosol] | several | - | - | -
N-Acetyl-D-glucosamine(anhydrous)N-Acetylmuramyl-tetrapeptide amidase | N-Acetyl-D-glucosamine(anhydrous)N-Acetylmuramyl-tetrapeptide [C_c] + H2O [cytosol] => L-alanine-D-glutamate-meso-2,6-diaminoheptanedioate-D-alanine [C_c] + N-Acetyl-D-glucosamine(anhydrous)N-Acetylmuramic acid [C_c] | several | - | - | -
N-Acetyl-D-glucosamine(anhydrous)N-Acetylmuramyl beta -1,4-N-acetylglucosaminidase | N-Acetyl-D-glucosamine(anhydrous)N-Acetylmuramic acid [C_c] + H2O [cytosol] => N-Acetyl-D-glucosamine [C_c] + 1,6-anhydrous-N-Acetylmuramate [C_c] | several | - | - | -
N-acetylglucosamine kinase | N-Acetyl-D-glucosamine [C_c] + ATP [C_c] => N-Acetyl-D-glucosamine 6-phosphate [C_c] + ADP [C_c] + H+ [cytosol] | several | 2.7.1.59 | - | -
1,6-anhydrous-N-Acetylmuramate kinase | 1,6-anhydrous-N-Acetylmuramate [C_c] + ATP [C_c] + H2O [cytosol] => N-acetylmuramate 6-phosphate [C_c] + ADP [C_c] + H+ [cytosol] | several | - | - | -
N-Acetyl-D-glucosamine(anhydrous)N-Acetylmuramyl-tetrapeptide L,D-carboxypeptidase | N-Acetyl-D-glucosamine(anhydrous)N-Acetylmuramyl-tetrapeptide [C_c] + H2O [cytosol] => D-Alanine [C_c] + N-Acetyl-D-glucosamine(anhydrous)N-Acetylmuramyl-tripeptide [C_c] | several | - | - | -
N-Acetyl-D-glucosamine(anhydrous)N-Acetylmuramyl-tripeptide beta -1,4-N-acetylglucosaminidase | N-Acetyl-D-glucosamine(anhydrous)N-Acetylmuramyl-tripeptide [C_c] + H2O [cytosol] => N-Acetyl-D-glucosamine [C_c] + 1,6-anhydrous-N-Acetylmuramyl-tripeptide [C_c] | several | - | - | -
Anhydrous-N-Acetylmuramyl-tripeptide amidase | 1,6-anhydrous-N-Acetylmuramyl-tripeptide [C_c] + H2O [cytosol] => L-alanine-D-glutamate-meso-2,6-diaminoheptanedioate [C_c] + 1,6-anhydrous-N-Acetylmuramate [C_c] | several | - | - | -
N-Acetyl-D-glucosamine(anhydrous)N-Acetylmuramyl-tetrapeptide beta -1,4-N-acetylglucosaminidase | N-Acetyl-D-glucosamine(anhydrous)N-Acetylmuramyl-tetrapeptide [C_c] + H2O [cytosol] => N-Acetyl-D-glucosamine [C_c] + 1,6-anhydrous-N-Acetylmuramyl-tetrapeptide [C_c] | several | - | - | -
Anhydrous-N-Acetylmuramyl-tetrapeptide L,D-carboxypeptidase | 1,6-anhydrous-N-Acetylmuramyl-tetrapeptide [C_c] + H2O [cytosol] => D-Alanine [C_c] + 1,6-anhydrous-N-Acetylmuramyl-tripeptide [C_c] | several | - | - | -
Murein D,D-endopeptidase (murein4px4p) (periplasm) | H2O [periplasm] + Two disacharide linked murein units, tetrapeptide corsslinked tetrapeptide (A2pm->D-ala) (middle of chain) [C_p] => Two linked disacharide tetrapeptide murein units (uncrosslinked, middle of chain) [C_p] | several | - | - | -
Murein lytic transglycosylase (murein4p4p) (periplasm) | Two linked disacharide tetrapeptide murein units (uncrosslinked, middle of chain) => 2 N-Acetyl-D-glucosamine(anhydrous)N-Acetylmuramyl-tetrapeptide | C_p | - | - | -
Murein L,D-endopeptidase (murein5px3p) (periplasm) | H2O [periplasm] + Two disacharide linked murein units, pentapeptide corsslinked tripeptide (A2pm->A2pm) (middle of chain) [C_p] => Two linked disacharide pentapeptide and tripeptide murein units (uncrosslinked, middle of chain) [C_p] | several | - | - | -
Murein lytic transglycosylase (murein4p3p) (periplasm) | Two linked disacharide tetrapeptide and tripeptide murein units (uncrosslinked, middle of chain) => N-Acetyl-D-glucosamine(anhydrous)N-Acetylmuramyl-tripeptide + N-Acetyl-D-glucosamine(anhydrous)N-Acetylmuramyl-tetrapeptide | C_p | - | - | -
N-Acetyl-D-glucosamine(anhydrous)N-Acetylmuramyl-tripeptide amidase (periplasm) | N-Acetyl-D-glucosamine(anhydrous)N-Acetylmuramyl-tripeptide [C_p] + H2O [periplasm] => L-alanine-D-glutamate-meso-2,6-diaminoheptanedioate [C_p] + N-Acetyl-D-glucosamine(anhydrous)N-Acetylmuramic acid [C_p] | several | - | - | -
Tripeptide (LalaDgluMdap) transport via ABC system (periplasm) | L-alanine-D-glutamate-meso-2,6-diaminoheptanedioate [C_p] + ATP [C_c] + H2O [cytosol] => L-alanine-D-glutamate-meso-2,6-diaminoheptanedioate [C_c] + ADP [C_c] + H+ [cytosol] + Phosphate [C_c] | several | - | - | -
Murein lytic transglycosylase (murein3p3p) (periplasm) | Two linked disacharide tripeptide murein units (uncrosslinked, middle of chain) => 2 N-Acetyl-D-glucosamine(anhydrous)N-Acetylmuramyl-tripeptide | C_p | - | - | -

Subsystem: Murein Recycling